Cardiolipin Biosynthesis CL(16:0/22:5(4Z,7Z,10Z,13Z,16Z)/18:2(9Z,12Z)/20:4(5Z,8Z,11Z,14Z)) (SMP0207888)

Organism: Homo sapiens
Category: Metabolite Pathway / Metabolic

Reactions among these elements
1. Dihydroxyacetone phosphate + NADH => Glycerol 3-phosphate + NAD; enzyme: Glycerol-3-phosphate dehydrogenase [NAD(+)], cytoplasmic (GPD1)
2. LysoPA(16:0/0:0) + Osbondoyl-CoA => PA(16:0/22:5(4Z,7Z,10Z,13Z,16Z)) + Coenzyme A; enzyme: 1-Acyl-sn-glycerol-3-phosphate acyltransferase epsilon (AGPAT5)
3. Cytidine triphosphate + PA(16:0/22:5(4Z,7Z,10Z,13Z,16Z)) => Pyrophosphate + CDP-DG(16:0/22:5(4Z,7Z,10Z,13Z,16Z)); enzyme: Phosphatidate cytidylyltransferase 2 (CDS2)
4. CDP-DG(16:0/22:5(4Z,7Z,10Z,13Z,16Z)) + Glycerol 3-phosphate => PGP(16:0/22:5(4Z,7Z,10Z,13Z,16Z)) + Cytidine monophosphate; enzyme: CDP-diacylglycerol--glycerol-3-phosphate 3-phosphatidyltransferase, mitochondrial (PGS1)

Proteins
Glycerol-3-phosphate dehydrogenase [NAD(+)], cytoplasmic (GPD1, P21695); 1-Acyl-sn-glycerol-3-phosphate acyltransferase epsilon (AGPAT5, Q9NUQ2); Phosphatidate cytidylyltransferase 2 (CDS2, O95674); CDP-diacylglycerol--glycerol-3-phosphate 3-phosphatidyltransferase, mitochondrial (PGS1, Q32NB8); Phosphatidylglycerophosphatase and protein-tyrosine phosphatase 1 (PTPMT1, Q8WUK0); Cardiolipin synthase (CRLS1, Q9UJA2); Glycerol-3-phosphate acyltransferase

Genes in the diagram
GPAM

Metabolites
CDP-DG(16:0/22:5(4Z,7Z,10Z,13Z,16Z)); CDP-DG(18:2(9Z,12Z)/20:4(5Z,8Z,11Z,14Z)); Coenzyme A; Cytidine monophosphate; Cytidine triphosphate; Dihydroxyacetone phosphate; Glycerol 3-phosphate; Hydrogen Ion; LysoPA(16:0/0:0); NAD; NADH; Osbondoyl-CoA; PA(16:0/22:5(4Z,7Z,10Z,13Z,16Z)); PG(16:0/16:0); PGP(16:0/22:5(4Z,7Z,10Z,13Z,16Z)); Phosphate; Pyrophosphate; Water

Description
Cardiolipin (CL) is an important component of the inner mitochondrial membrane where it constitutes about 20% of the total lipid composition. It is essential for the optimal function of numerous enzymes that are involved in mitochondrial energy metabolism (Wikipedia). Cardiolipin biosynthesis occurs mainly in the mitochondria, but there also exists an alternative synthesis route for CDP-diacylglycerol that takes place in the endoplasmic reticulum. This second route may supplement this pathway. All membrane-localized enzymes are coloured dark green in the image. First, dihydroxyacetone phosphate (or glycerone phosphate) from glycolysis is used by the cytosolic enzyme glycerol-3-phosphate dehydrogenase [NAD(+)] to synthesize sn-glycerol 3-phosphate. Second, the mitochondrial outer membrane enzyme glycerol-3-phosphate acyltransferase esterifies an acyl-group to the sn-1 position of sn-glycerol 3-phosphate to form 1-acyl-sn-glycerol 3-phosphate (lysophosphatidic acid or LPA). Third, the enzyme 1-acyl-sn-glycerol-3-phosphate acyltransferase converts LPA into phosphatidic acid (PA or 1,2-diacyl-sn-glycerol 3-phosphate) by esterifying an acyl-group to the sn-2 position of the glycerol backbone. PA is then transferred to the inner mitochondrial membrane to continue cardiolipin synthesis. Fourth, magnesium-dependent phosphatidate cytidylyltransferase catalyzes the conversion of PA into CDP-diacylglycerol. Fifth, CDP-diacylglycerol--glycerol-3-phosphate 3-phosphatidyltransferase synthesizes phosphatidylglycerophosphate (PGP). Sixth, phosphatidylglycerophosphatase and protein-tyrosine phosphatase dephosphorylates PGP to form phosphatidylglycerol (PG). Last, cardiolipin synthase catalyzes the synthesis of cardiolipin by transferring a phosphatidyl group from a second CDP-diacylglycerol to PG. It requires a divalent metal cation cofactor.

References
PMID 16678169, PMID 21173190, PMID 22409430, PMID 16460752, PMID 24549054, PMID 7772607, PMID 14702039, PMID 17974005